2-acylglycerol O-acyltransferase 2 (gene MOGAT2, UniProt Q3SYC2, HMDBP03089, locus 11q13.5); also called Acyl-CoA:monoacylglycerol acyltransferase 2, Diacylglycerol O-acyltransferase candidate 5, Diacylglycerol acyltransferase 2-like protein 5, MGAT2, Monoacylglycerol O-acyltransferase 2, hDC5, hMGAT2 (part 46 of 49)

Organism: Homo sapiens

Associated metabolites:
PA(22:4(7Z,10Z,13Z,16Z)/20:4(5Z,8Z,11Z,14Z)); PA(22:4(7Z,10Z,13Z,16Z)/20:4(5Z,8Z,11Z,14Z)-OH(16R)); PA(22:4(7Z,10Z,13Z,16Z)/20:4(5Z,8Z,11Z,14Z)-OH(17)); PA(22:4(7Z,10Z,13Z,16Z)/20:4(5Z,8Z,11Z,14Z)-OH(18R)); PA(22:4(7Z,10Z,13Z,16Z)/20:4(5Z,8Z,11Z,14Z)-OH(19S)); PA(22:4(7Z,10Z,13Z,16Z)/20:4(5Z,8Z,11Z,14Z)-OH(20)); PA(22:4(7Z,10Z,13Z,16Z)/20:4(6E,8Z,11Z,13E)-2OH(5S,15S)); PA(22:4(7Z,10Z,13Z,16Z)/20:4(6E,8Z,11Z,14Z)+=O(5)); PA(22:4(7Z,10Z,13Z,16Z)/20:4(6E,8Z,11Z,14Z)-OH(5S)); PA(22:4(7Z,10Z,13Z,16Z)/20:4(6Z,8E,10E,14Z)-2OH(5S,12R)); PA(22:4(7Z,10Z,13Z,16Z)/20:4(7E,9E,11Z,13E)-3OH(5S,6R,15S)); PA(22:4(7Z,10Z,13Z,16Z)/20:4(8Z,11Z,14Z,17Z)); PA(22:4(7Z,10Z,13Z,16Z)/20:4(8Z,11Z,14Z,17Z)-2OH(5S,6R)); PA(22:4(7Z,10Z,13Z,16Z)/20:5(5Z,8Z,10E,14Z,17Z)-OH(12)); PA(22:4(7Z,10Z,13Z,16Z)/20:5(5Z,8Z,11Z,14Z,16E)-OH(18)); PA(22:4(7Z,10Z,13Z,16Z)/20:5(5Z,8Z,11Z,14Z,16E)-OH(18R)); PA(22:4(7Z,10Z,13Z,16Z)/20:5(5Z,8Z,11Z,14Z,17Z)); PA(22:4(7Z,10Z,13Z,16Z)/20:5(6E,8Z,11Z,14Z,17Z)-OH(5)); PA(22:4(7Z,10Z,13Z,16Z)/20:5(7Z,9Z,11E,13E,17Z)-3OH(5,6,15)); PA(22:4(7Z,10Z,13Z,16Z)/22:0); PA(22:4(7Z,10Z,13Z,16Z)/22:1(13Z)); PA(22:4(7Z,10Z,13Z,16Z)/22:2(13Z,16Z)); PA(22:4(7Z,10Z,13Z,16Z)/22:4(7Z,10Z,13Z,16Z)); PA(22:4(7Z,10Z,13Z,16Z)/22:5(4Z,7Z,10Z,13Z,16Z)); PA(22:4(7Z,10Z,13Z,16Z)/22:5(4Z,7Z,10Z,13Z,19Z)-O(16,17)); PA(22:4(7Z,10Z,13Z,16Z)/22:5(7Z,10Z,13Z,16Z,19Z)); PA(22:4(7Z,10Z,13Z,16Z)/22:6(4Z,7Z,10Z,12E,16Z,19Z)-OH(14)); PA(22:4(7Z,10Z,13Z,16Z)/22:6(4Z,7Z,10Z,13E,15E,19Z)-OH(17)); PA(22:4(7Z,10Z,13Z,16Z)/22:6(4Z,7Z,10Z,13Z,16Z,19Z)); PA(22:4(7Z,10Z,13Z,16Z)/22:6(4Z,7Z,11E,13Z,15E,19Z)-2OH(10S,17)); PA(22:4(7Z,10Z,13Z,16Z)/22:6(4Z,8Z,10Z,13Z,16Z,19Z)-OH(7)); PA(22:4(7Z,10Z,13Z,16Z)/22:6(5Z,7Z,10Z,13Z,16Z,19Z)-OH(4)); PA(22:4(7Z,10Z,13Z,16Z)/22:6(5Z,8E,10Z,13Z,15E,19Z)-2OH(7S, 17S)); PA(22:4(7Z,10Z,13Z,16Z)/24:0); PA(22:4(7Z,10Z,13Z,16Z)/24:1(15Z)); PA(22:4(7Z,10Z,13Z,16Z)/5-iso PGF2VI); PA(22:4(7Z,10Z,13Z,16Z)/6 keto-PGF1alpha); PA(22:4(7Z,10Z,13Z,16Z)/LTE4); PA(22:4(7Z,10Z,13Z,16Z)/PGD1); PA(22:4(7Z,10Z,13Z,16Z)/PGD2); PA(22:4(7Z,10Z,13Z,16Z)/PGE1); PA(22:4(7Z,10Z,13Z,16Z)/PGE2); PA(22:4(7Z,10Z,13Z,16Z)/PGF1alpha); PA(22:4(7Z,10Z,13Z,16Z)/PGF2alpha); PA(22:4(7Z,10Z,13Z,16Z)/PGJ2); PA(22:4(7Z,10Z,13Z,16Z)/TXB2); PA(22:5(4Z,7Z,10Z,13Z,16Z)/14:0); PA(22:5(4Z,7Z,10Z,13Z,16Z)/14:1(9Z)); PA(22:5(4Z,7Z,10Z,13Z,16Z)/15:0); PA(22:5(4Z,7Z,10Z,13Z,16Z)/16:0); PA(22:5(4Z,7Z,10Z,13Z,16Z)/16:1(9Z)); PA(22:5(4Z,7Z,10Z,13Z,16Z)/18:0); PA(22:5(4Z,7Z,10Z,13Z,16Z)/18:1(11Z)); PA(22:5(4Z,7Z,10Z,13Z,16Z)/18:1(12Z)-2OH(9,10)); PA(22:5(4Z,7Z,10Z,13Z,16Z)/18:1(12Z)-O(9S,10R)); PA(22:5(4Z,7Z,10Z,13Z,16Z)/18:1(9Z)); PA(22:5(4Z,7Z,10Z,13Z,16Z)/18:1(9Z)-O(12,13)); PA(22:5(4Z,7Z,10Z,13Z,16Z)/18:2(10E,12Z)+=O(9)); PA(22:5(4Z,7Z,10Z,13Z,16Z)/18:2(9Z,11E)+=O(13)); PA(22:5(4Z,7Z,10Z,13Z,16Z)/18:2(9Z,12Z)); PA(22:5(4Z,7Z,10Z,13Z,16Z)/18:3(10,12,15)-OH(9)); PA(22:5(4Z,7Z,10Z,13Z,16Z)/18:3(6Z,9Z,12Z)); PA(22:5(4Z,7Z,10Z,13Z,16Z)/18:3(9,11,15)-OH(13)); PA(22:5(4Z,7Z,10Z,13Z,16Z)/18:3(9Z,12Z,15Z)); PA(22:5(4Z,7Z,10Z,13Z,16Z)/18:4(6Z,9Z,12Z,15Z)); PA(22:5(4Z,7Z,10Z,13Z,16Z)/20:0); PA(22:5(4Z,7Z,10Z,13Z,16Z)/20:1(11Z)); PA(22:5(4Z,7Z,10Z,13Z,16Z)/20:2(11Z,14Z)); PA(22:5(4Z,7Z,10Z,13Z,16Z)/20:3(5Z,11Z,14Z)-O(8,9)); PA(22:5(4Z,7Z,10Z,13Z,16Z)/20:3(5Z,8Z,11Z)); PA(22:5(4Z,7Z,10Z,13Z,16Z)/20:3(5Z,8Z,11Z)-O(14R,15S)); PA(22:5(4Z,7Z,10Z,13Z,16Z)/20:3(5Z,8Z,14Z)-O(11S,12R)); PA(22:5(4Z,7Z,10Z,13Z,16Z)/20:3(6,8,11)-OH(5)); PA(22:5(4Z,7Z,10Z,13Z,16Z)/20:3(8Z,11Z,14Z)); PA(22:5(4Z,7Z,10Z,13Z,16Z)/20:3(8Z,11Z,14Z)-2OH(5,6)); PA(22:5(4Z,7Z,10Z,13Z,16Z)/20:3(8Z,11Z,14Z)-O(5,6)); PA(22:5(4Z,7Z,10Z,13Z,16Z)/20:4(5E,8Z,12Z,14Z)-OH(11R)); PA(22:5(4Z,7Z,10Z,13Z,16Z)/20:4(5Z,7E,11Z,14Z)-OH(9)); PA(22:5(4Z,7Z,10Z,13Z,16Z)/20:4(5Z,8Z,10E,14Z)-OH(12S)); PA(22:5(4Z,7Z,10Z,13Z,16Z)/20:4(5Z,8Z,11Z,13E)+=O(15)); PA(22:5(4Z,7Z,10Z,13Z,16Z)/20:4(5Z,8Z,11Z,13E)-OH(15S)); PA(22:5(4Z,7Z,10Z,13Z,16Z)/20:4(5Z,8Z,11Z,14Z)); PA(22:5(4Z,7Z,10Z,13Z,16Z)/20:4(5Z,8Z,11Z,14Z)-OH(16R)); PA(22:5(4Z,7Z,10Z,13Z,16Z)/20:4(5Z,8Z,11Z,14Z)-OH(18R)); PA(22:5(4Z,7Z,10Z,13Z,16Z)/20:4(5Z,8Z,11Z,14Z)-OH(19S)); PA(22:5(4Z,7Z,10Z,13Z,16Z)/20:4(5Z,8Z,11Z,14Z)-OH(20)); PA(22:5(4Z,7Z,10Z,13Z,16Z)/20:4(6E,8Z,11Z,13E)-2OH(5S,15S)); PA(22:5(4Z,7Z,10Z,13Z,16Z)/20:4(6E,8Z,11Z,14Z)+=O(5)); PA(22:5(4Z,7Z,10Z,13Z,16Z)/20:4(6E,8Z,11Z,14Z)-OH(5S)); PA(22:5(4Z,7Z,10Z,13Z,16Z)/20:4(6Z,8E,10E,14Z)-2OH(5S,12R)); PA(22:5(4Z,7Z,10Z,13Z,16Z)/20:4(7E,9E,11Z,13E)-3OH(5S,6R,15S)); PA(22:5(4Z,7Z,10Z,13Z,16Z)/20:4(8Z,11Z,14Z,17Z)); PA(22:5(4Z,7Z,10Z,13Z,16Z)/20:4(8Z,11Z,14Z,17Z)-2OH(5S,6R)); PA(22:5(4Z,7Z,10Z,13Z,16Z)/20:5(5Z,8Z,10E,14Z,17Z)-OH(12)); PA(22:5(4Z,7Z,10Z,13Z,16Z)/20:5(5Z,8Z,11Z,14Z,16E)-OH(18)); PA(22:5(4Z,7Z,10Z,13Z,16Z)/20:5(5Z,8Z,11Z,14Z,16E)-OH(18R)); PA(22:5(4Z,7Z,10Z,13Z,16Z)/20:5(5Z,8Z,11Z,14Z,17Z)); PA(22:5(4Z,7Z,10Z,13Z,16Z)/20:5(6E,8Z,11Z,14Z,17Z)-OH(5)); PA(22:5(4Z,7Z,10Z,13Z,16Z)/20:5(7Z,9Z,11E,13E,17Z)-3OH(5,6,15)); PA(22:5(4Z,7Z,10Z,13Z,16Z)/22:0); PA(22:5(4Z,7Z,10Z,13Z,16Z)/22:1(13Z)); PA(22:5(4Z,7Z,10Z,13Z,16Z)/22:2(13Z,16Z)); PA(22:5(4Z,7Z,10Z,13Z,16Z)/22:4(7Z,10Z,13Z,16Z)); PA(22:5(4Z,7Z,10Z,13Z,16Z)/22:5(4Z,7Z,10Z,13Z,16Z)); PA(22:5(4Z,7Z,10Z,13Z,16Z)/22:5(4Z,7Z,10Z,13Z,19Z)-O(16,17)); PA(22:5(4Z,7Z,10Z,13Z,16Z)/22:5(7Z,10Z,13Z,16Z,19Z)); PA(22:5(4Z,7Z,10Z,13Z,16Z)/22:6(4Z,7Z,10Z,12E,16Z,19Z)-OH(14)); PA(22:5(4Z,7Z,10Z,13Z,16Z)/22:6(4Z,7Z,10Z,13E,15E,19Z)-OH(17)); PA(22:5(4Z,7Z,10Z,13Z,16Z)/22:6(4Z,7Z,10Z,13Z,16Z,19Z)); PA(22:5(4Z,7Z,10Z,13Z,16Z)/22:6(4Z,7Z,11E,13Z,15E,19Z)-2OH(10S,17)); PA(22:5(4Z,7Z,10Z,13Z,16Z)/22:6(4Z,8Z,10Z,13Z,16Z,19Z)-OH(7)); PA(22:5(4Z,7Z,10Z,13Z,16Z)/22:6(5Z,7Z,10Z,13Z,16Z,19Z)-OH(4)); PA(22:5(4Z,7Z,10Z,13Z,16Z)/22:6(5Z,8E,10Z,13Z,15E,19Z)-2OH(7S, 17S)); PA(22:5(4Z,7Z,10Z,13Z,16Z)/24:0); PA(22:5(4Z,7Z,10Z,13Z,16Z)/24:1(15Z)); PA(22:5(4Z,7Z,10Z,13Z,16Z)/5-iso PGF2VI); PA(22:5(4Z,7Z,10Z,13Z,16Z)/6 keto-PGF1alpha); PA(22:5(4Z,7Z,10Z,13Z,16Z)/LTE4); PA(22:5(4Z,7Z,10Z,13Z,16Z)/PGD1); PA(22:5(4Z,7Z,10Z,13Z,16Z)/PGD2); PA(22:5(4Z,7Z,10Z,13Z,16Z)/PGE1); PA(22:5(4Z,7Z,10Z,13Z,16Z)/PGE2); PA(22:5(4Z,7Z,10Z,13Z,16Z)/PGF1alpha); PA(22:5(4Z,7Z,10Z,13Z,16Z)/PGF2alpha); PA(22:5(4Z,7Z,10Z,13Z,16Z)/PGJ2); PA(22:5(4Z,7Z,10Z,13Z,16Z)/TXB2); PA(22:5(4Z,7Z,10Z,13Z,19Z)-O(16,17)/10:0); PA(22:5(4Z,7Z,10Z,13Z,19Z)-O(16,17)/12:0); PA(22:5(4Z,7Z,10Z,13Z,19Z)-O(16,17)/13:0); PA(22:5(4Z,7Z,10Z,13Z,19Z)-O(16,17)/14:0); PA(22:5(4Z,7Z,10Z,13Z,19Z)-O(16,17)/14:1(9Z)); PA(22:5(4Z,7Z,10Z,13Z,19Z)-O(16,17)/15:0); PA(22:5(4Z,7Z,10Z,13Z,19Z)-O(16,17)/16:0); PA(22:5(4Z,7Z,10Z,13Z,19Z)-O(16,17)/16:1(9Z)); PA(22:5(4Z,7Z,10Z,13Z,19Z)-O(16,17)/17:0); PA(22:5(4Z,7Z,10Z,13Z,19Z)-O(16,17)/18:0); PA(22:5(4Z,7Z,10Z,13Z,19Z)-O(16,17)/18:1(11Z)); PA(22:5(4Z,7Z,10Z,13Z,19Z)-O(16,17)/18:1(9Z)); PA(22:5(4Z,7Z,10Z,13Z,19Z)-O(16,17)/18:2(9Z,11Z)); PA(22:5(4Z,7Z,10Z,13Z,19Z)-O(16,17)/18:2(9Z,12Z)); PA(22:5(4Z,7Z,10Z,13Z,19Z)-O(16,17)/18:3(6Z,9Z,12Z)); PA(22:5(4Z,7Z,10Z,13Z,19Z)-O(16,17)/18:3(9Z,12Z,15Z)); PA(22:5(4Z,7Z,10Z,13Z,19Z)-O(16,17)/18:4(6Z,9Z,12Z,15Z)); PA(22:5(4Z,7Z,10Z,13Z,19Z)-O(16,17)/19:0); PA(22:5(4Z,7Z,10Z,13Z,19Z)-O(16,17)/19:2(10Z,13Z)); PA(22:5(4Z,7Z,10Z,13Z,19Z)-O(16,17)/20:0); PA(22:5(4Z,7Z,10Z,13Z,19Z)-O(16,17)/20:1(11Z)); PA(22:5(4Z,7Z,10Z,13Z,19Z)-O(16,17)/20:2(11Z,14Z)); PA(22:5(4Z,7Z,10Z,13Z,19Z)-O(16,17)/20:3(5Z,8Z,11Z)); PA(22:5(4Z,7Z,10Z,13Z,19Z)-O(16,17)/20:3(8Z,11Z,14Z)); PA(22:5(4Z,7Z,10Z,13Z,19Z)-O(16,17)/20:4(5Z,8Z,11Z,14Z)); PA(22:5(4Z,7Z,10Z,13Z,19Z)-O(16,17)/20:4(8Z,11Z,14Z,17Z)); PA(22:5(4Z,7Z,10Z,13Z,19Z)-O(16,17)/20:5(5Z,8Z,11Z,14Z,17Z)); PA(22:5(4Z,7Z,10Z,13Z,19Z)-O(16,17)/21:0); PA(22:5(4Z,7Z,10Z,13Z,19Z)-O(16,17)/22:0); PA(22:5(4Z,7Z,10Z,13Z,19Z)-O(16,17)/22:1(13Z)); PA(22:5(4Z,7Z,10Z,13Z,19Z)-O(16,17)/22:2(13Z,16Z)); PA(22:5(4Z,7Z,10Z,13Z,19Z)-O(16,17)/22:4(7Z,10Z,13Z,16Z)); PA(22:5(4Z,7Z,10Z,13Z,19Z)-O(16,17)/22:5(4Z,7Z,10Z,13Z,16Z)); PA(22:5(4Z,7Z,10Z,13Z,19Z)-O(16,17)/22:5(7Z,10Z,13Z,16Z,19Z)); PA(22:5(4Z,7Z,10Z,13Z,19Z)-O(16,17)/22:6(4Z,7Z,10Z,13Z,16Z,19Z)); PA(22:5(4Z,7Z,10Z,13Z,19Z)-O(16,17)/24:0); PA(22:5(4Z,7Z,10Z,13Z,19Z)-O(16,17)/24:1(15Z)); PA(22:5(4Z,7Z,10Z,13Z,19Z)-O(16,17)/2:0); PA(22:5(4Z,7Z,10Z,13Z,19Z)-O(16,17)/8:0); PA(22:5(4Z,7Z,10Z,13Z,19Z)-O(16,17)/a-13:0); PA(22:5(4Z,7Z,10Z,13Z,19Z)-O(16,17)/a-15:0); PA(22:5(4Z,7Z,10Z,13Z,19Z)-O(16,17)/a-17:0); PA(22:5(4Z,7Z,10Z,13Z,19Z)-O(16,17)/a-21:0); PA(22:5(4Z,7Z,10Z,13Z,19Z)-O(16,17)/a-25:0); PA(22:5(4Z,7Z,10Z,13Z,19Z)-O(16,17)/i-12:0); PA(22:5(4Z,7Z,10Z,13Z,19Z)-O(16,17)/i-13:0); PA(22:5(4Z,7Z,10Z,13Z,19Z)-O(16,17)/i-14:0); PA(22:5(4Z,7Z,10Z,13Z,19Z)-O(16,17)/i-15:0); PA(22:5(4Z,7Z,10Z,13Z,19Z)-O(16,17)/i-16:0); PA(22:5(4Z,7Z,10Z,13Z,19Z)-O(16,17)/i-17:0); PA(22:5(4Z,7Z,10Z,13Z,19Z)-O(16,17)/i-18:0); PA(22:5(4Z,7Z,10Z,13Z,19Z)-O(16,17)/i-19:0); PA(22:5(4Z,7Z,10Z,13Z,19Z)-O(16,17)/i-20:0); PA(22:5(4Z,7Z,10Z,13Z,19Z)-O(16,17)/i-21:0); PA(22:5(4Z,7Z,10Z,13Z,19Z)-O(16,17)/i-22:0); PA(22:5(4Z,7Z,10Z,13Z,19Z)-O(16,17)/i-24:0); PA(22:5(4Z,7Z,10Z,13Z,19Z)-O(16,17)/P-16:0); PA(22:5(7Z,10Z,13Z,16Z,19Z)/14:0); PA(22:5(7Z,10Z,13Z,16Z,19Z)/14:1(9Z)); PA(22:5(7Z,10Z,13Z,16Z,19Z)/15:0); PA(22:5(7Z,10Z,13Z,16Z,19Z)/16:0); PA(22:5(7Z,10Z,13Z,16Z,19Z)/16:1(9Z)); PA(22:5(7Z,10Z,13Z,16Z,19Z)/18:0); PA(22:5(7Z,10Z,13Z,16Z,19Z)/18:1(11Z)); PA(22:5(7Z,10Z,13Z,16Z,19Z)/18:1(12Z)-2OH(9,10)); PA(22:5(7Z,10Z,13Z,16Z,19Z)/18:1(12Z)-O(9S,10R)); PA(22:5(7Z,10Z,13Z,16Z,19Z)/18:1(9Z)); PA(22:5(7Z,10Z,13Z,16Z,19Z)/18:1(9Z)-O(12,13)); PA(22:5(7Z,10Z,13Z,16Z,19Z)/18:2(10E,12Z)+=O(9)); PA(22:5(7Z,10Z,13Z,16Z,19Z)/18:2(9Z,11E)+=O(13)); PA(22:5(7Z,10Z,13Z,16Z,19Z)/18:2(9Z,12Z)); PA(22:5(7Z,10Z,13Z,16Z,19Z)/18:3(10,12,15)-OH(9)); PA(22:5(7Z,10Z,13Z,16Z,19Z)/18:3(6Z,9Z,12Z)); PA(22:5(7Z,10Z,13Z,16Z,19Z)/18:3(9,11,15)-OH(13)); PA(22:5(7Z,10Z,13Z,16Z,19Z)/18:3(9Z,12Z,15Z)); PA(22:5(7Z,10Z,13Z,16Z,19Z)/18:4(6Z,9Z,12Z,15Z)); PA(22:5(7Z,10Z,13Z,16Z,19Z)/20:0); PA(22:5(7Z,10Z,13Z,16Z,19Z)/20:1(11Z)); PA(22:5(7Z,10Z,13Z,16Z,19Z)/20:2(11Z,14Z)); PA(22:5(7Z,10Z,13Z,16Z,19Z)/20:3(5Z,11Z,14Z)-O(8,9)); PA(22:5(7Z,10Z,13Z,16Z,19Z)/20:3(5Z,8Z,11Z)); PA(22:5(7Z,10Z,13Z,16Z,19Z)/20:3(5Z,8Z,11Z)-O(14R,15S)); PA(22:5(7Z,10Z,13Z,16Z,19Z)/20:3(5Z,8Z,14Z)-O(11S,12R)); PA(22:5(7Z,10Z,13Z,16Z,19Z)/20:3(6,8,11)-OH(5)); PA(22:5(7Z,10Z,13Z,16Z,19Z)/20:3(8Z,11Z,14Z)); PA(22:5(7Z,10Z,13Z,16Z,19Z)/20:3(8Z,11Z,14Z)-2OH(5,6)); PA(22:5(7Z,10Z,13Z,16Z,19Z)/20:3(8Z,11Z,14Z)-O(5,6)); PA(22:5(7Z,10Z,13Z,16Z,19Z)/20:4(5E,8Z,12Z,14Z)-OH(11R)); PA(22:5(7Z,10Z,13Z,16Z,19Z)/20:4(5Z,7E,11Z,14Z)-OH(9)); PA(22:5(7Z,10Z,13Z,16Z,19Z)/20:4(5Z,8Z,10E,14Z)-OH(12S)); PA(22:5(7Z,10Z,13Z,16Z,19Z)/20:4(5Z,8Z,11Z,13E)+=O(15)); PA(22:5(7Z,10Z,13Z,16Z,19Z)/20:4(5Z,8Z,11Z,13E)-OH(15S)); PA(22:5(7Z,10Z,13Z,16Z,19Z)/20:4(5Z,8Z,11Z,14Z)); PA(22:5(7Z,10Z,13Z,16Z,19Z)/20:4(5Z,8Z,11Z,14Z)-OH(16R)); PA(22:5(7Z,10Z,13Z,16Z,19Z)/20:4(5Z,8Z,11Z,14Z)-OH(17)); PA(22:5(7Z,10Z,13Z,16Z,19Z)/20:4(5Z,8Z,11Z,14Z)-OH(18R)); PA(22:5(7Z,10Z,13Z,16Z,19Z)/20:4(5Z,8Z,11Z,14Z)-OH(19S)); PA(22:5(7Z,10Z,13Z,16Z,19Z)/20:4(5Z,8Z,11Z,14Z)-OH(20)); PA(22:5(7Z,10Z,13Z,16Z,19Z)/20:4(6E,8Z,11Z,13E)-2OH(5S,15S)); PA(22:5(7Z,10Z,13Z,16Z,19Z)/20:4(6E,8Z,11Z,14Z)+=O(5)); PA(22:5(7Z,10Z,13Z,16Z,19Z)/20:4(6E,8Z,11Z,14Z)-OH(5S)); PA(22:5(7Z,10Z,13Z,16Z,19Z)/20:4(6Z,8E,10E,14Z)-2OH(5S,12R)); PA(22:5(7Z,10Z,13Z,16Z,19Z)/20:4(7E,9E,11Z,13E)-3OH(5S,6R,15S)); PA(22:5(7Z,10Z,13Z,16Z,19Z)/20:4(8Z,11Z,14Z,17Z)); PA(22:5(7Z,10Z,13Z,16Z,19Z)/20:4(8Z,11Z,14Z,17Z)-2OH(5S,6R)); PA(22:5(7Z,10Z,13Z,16Z,19Z)/20:5(5Z,8Z,10E,14Z,17Z)-OH(12)); PA(22:5(7Z,10Z,13Z,16Z,19Z)/20:5(5Z,8Z,11Z,14Z,16E)-OH(18)); PA(22:5(7Z,10Z,13Z,16Z,19Z)/20:5(5Z,8Z,11Z,14Z,16E)-OH(18R)); PA(22:5(7Z,10Z,13Z,16Z,19Z)/20:5(5Z,8Z,11Z,14Z,17Z)); PA(22:5(7Z,10Z,13Z,16Z,19Z)/20:5(6E,8Z,11Z,14Z,17Z)-OH(5)); PA(22:5(7Z,10Z,13Z,16Z,19Z)/20:5(7Z,9Z,11E,13E,17Z)-3OH(5,6,15)); PA(22:5(7Z,10Z,13Z,16Z,19Z)/22:0); PA(22:5(7Z,10Z,13Z,16Z,19Z)/22:1(13Z)); PA(22:5(7Z,10Z,13Z,16Z,19Z)/22:2(13Z,16Z)); PA(22:5(7Z,10Z,13Z,16Z,19Z)/22:4(7Z,10Z,13Z,16Z)); PA(22:5(7Z,10Z,13Z,16Z,19Z)/22:5(4Z,7Z,10Z,13Z,16Z)); PA(22:5(7Z,10Z,13Z,16Z,19Z)/22:5(4Z,7Z,10Z,13Z,19Z)-O(16,17)); PA(22:5(7Z,10Z,13Z,16Z,19Z)/22:5(7Z,10Z,13Z,16Z,19Z)); PA(22:5(7Z,10Z,13Z,16Z,19Z)/22:6(4Z,7Z,10Z,12E,16Z,19Z)-OH(14)); PA(22:5(7Z,10Z,13Z,16Z,19Z)/22:6(4Z,7Z,10Z,13E,15E,19Z)-OH(17)); PA(22:5(7Z,10Z,13Z,16Z,19Z)/22:6(4Z,7Z,10Z,13Z,16Z,19Z)); PA(22:5(7Z,10Z,13Z,16Z,19Z)/22:6(4Z,7Z,11E,13Z,15E,19Z)-2OH(10S,17)); PA(22:5(7Z,10Z,13Z,16Z,19Z)/22:6(4Z,8Z,10Z,13Z,16Z,19Z)-OH(7)); PA(22:5(7Z,10Z,13Z,16Z,19Z)/22:6(5Z,7Z,10Z,13Z,16Z,19Z)-OH(4)); PA(22:5(7Z,10Z,13Z,16Z,19Z)/22:6(5Z,8E,10Z,13Z,15E,19Z)-2OH(7S, 17S)); PA(22:5(7Z,10Z,13Z,16Z,19Z)/24:0); PA(22:5(7Z,10Z,13Z,16Z,19Z)/24:1(15Z)); PA(22:5(7Z,10Z,13Z,16Z,19Z)/5-iso PGF2VI); PA(22:5(7Z,10Z,13Z,16Z,19Z)/6 keto-PGF1alpha); PA(22:5(7Z,10Z,13Z,16Z,19Z)/LTE4); PA(22:5(7Z,10Z,13Z,16Z,19Z)/PGD1); PA(22:5(7Z,10Z,13Z,16Z,19Z)/PGD2); PA(22:5(7Z,10Z,13Z,16Z,19Z)/PGE1); PA(22:5(7Z,10Z,13Z,16Z,19Z)/PGE2); PA(22:5(7Z,10Z,13Z,16Z,19Z)/PGF1alpha); PA(22:5(7Z,10Z,13Z,16Z,19Z)/PGF2alpha); PA(22:5(7Z,10Z,13Z,16Z,19Z)/PGJ2); PA(22:5(7Z,10Z,13Z,16Z,19Z)/TXB2); PA(22:6(4Z,7Z,10Z,12E,16Z,19Z)-OH(14)/10:0); PA(22:6(4Z,7Z,10Z,12E,16Z,19Z)-OH(14)/12:0); PA(22:6(4Z,7Z,10Z,12E,16Z,19Z)-OH(14)/13:0); PA(22:6(4Z,7Z,10Z,12E,16Z,19Z)-OH(14)/14:0); PA(22:6(4Z,7Z,10Z,12E,16Z,19Z)-OH(14)/14:1(9Z)); PA(22:6(4Z,7Z,10Z,12E,16Z,19Z)-OH(14)/15:0); PA(22:6(4Z,7Z,10Z,12E,16Z,19Z)-OH(14)/16:0); PA(22:6(4Z,7Z,10Z,12E,16Z,19Z)-OH(14)/16:1(9Z)); PA(22:6(4Z,7Z,10Z,12E,16Z,19Z)-OH(14)/17:0); PA(22:6(4Z,7Z,10Z,12E,16Z,19Z)-OH(14)/18:0); PA(22:6(4Z,7Z,10Z,12E,16Z,19Z)-OH(14)/18:1(11Z)); PA(22:6(4Z,7Z,10Z,12E,16Z,19Z)-OH(14)/18:1(9Z)); PA(22:6(4Z,7Z,10Z,12E,16Z,19Z)-OH(14)/18:2(9Z,11Z)); PA(22:6(4Z,7Z,10Z,12E,16Z,19Z)-OH(14)/18:2(9Z,12Z)); PA(22:6(4Z,7Z,10Z,12E,16Z,19Z)-OH(14)/18:3(6Z,9Z,12Z)); PA(22:6(4Z,7Z,10Z,12E,16Z,19Z)-OH(14)/18:3(9Z,12Z,15Z)); PA(22:6(4Z,7Z,10Z,12E,16Z,19Z)-OH(14)/18:4(6Z,9Z,12Z,15Z)); PA(22:6(4Z,7Z,10Z,12E,16Z,19Z)-OH(14)/19:0); PA(22:6(4Z,7Z,10Z,12E,16Z,19Z)-OH(14)/19:2(10Z,13Z)); PA(22:6(4Z,7Z,10Z,12E,16Z,19Z)-OH(14)/20:0); PA(22:6(4Z,7Z,10Z,12E,16Z,19Z)-OH(14)/20:1(11Z)); PA(22:6(4Z,7Z,10Z,12E,16Z,19Z)-OH(14)/20:3(5Z,8Z,11Z)); PA(22:6(4Z,7Z,10Z,12E,16Z,19Z)-OH(14)/20:3(8Z,11Z,14Z)); PA(22:6(4Z,7Z,10Z,12E,16Z,19Z)-OH(14)/20:4(5Z,8Z,11Z,14Z)); PA(22:6(4Z,7Z,10Z,12E,16Z,19Z)-OH(14)/20:4(8Z,11Z,14Z,17Z)); PA(22:6(4Z,7Z,10Z,12E,16Z,19Z)-OH(14)/20:5(5Z,8Z,11Z,14Z,17Z)); PA(22:6(4Z,7Z,10Z,12E,16Z,19Z)-OH(14)/21:0); PA(22:6(4Z,7Z,10Z,12E,16Z,19Z)-OH(14)/22:0); PA(22:6(4Z,7Z,10Z,12E,16Z,19Z)-OH(14)/22:1(13Z)); PA(22:6(4Z,7Z,10Z,12E,16Z,19Z)-OH(14)/22:2(13Z,16Z)); PA(22:6(4Z,7Z,10Z,12E,16Z,19Z)-OH(14)/22:4(7Z,10Z,13Z,16Z)); PA(22:6(4Z,7Z,10Z,12E,16Z,19Z)-OH(14)/22:5(4Z,7Z,10Z,13Z,16Z)); PA(22:6(4Z,7Z,10Z,12E,16Z,19Z)-OH(14)/22:5(7Z,10Z,13Z,16Z,19Z)); PA(22:6(4Z,7Z,10Z,12E,16Z,19Z)-OH(14)/22:6(4Z,7Z,10Z,13Z,16Z,19Z)); PA(22:6(4Z,7Z,10Z,12E,16Z,19Z)-OH(14)/24:0); PA(22:6(4Z,7Z,10Z,12E,16Z,19Z)-OH(14)/24:1(15Z)); PA(22:6(4Z,7Z,10Z,12E,16Z,19Z)-OH(14)/2:0); PA(22:6(4Z,7Z,10Z,12E,16Z,19Z)-OH(14)/8:0); PA(22:6(4Z,7Z,10Z,12E,16Z,19Z)-OH(14)/a-13:0); PA(22:6(4Z,7Z,10Z,12E,16Z,19Z)-OH(14)/a-15:0); PA(22:6(4Z,7Z,10Z,12E,16Z,19Z)-OH(14)/a-17:0); PA(22:6(4Z,7Z,10Z,12E,16Z,19Z)-OH(14)/a-21:0); PA(22:6(4Z,7Z,10Z,12E,16Z,19Z)-OH(14)/a-25:0); PA(22:6(4Z,7Z,10Z,12E,16Z,19Z)-OH(14)/i-12:0); PA(22:6(4Z,7Z,10Z,12E,16Z,19Z)-OH(14)/i-13:0); PA(22:6(4Z,7Z,10Z,12E,16Z,19Z)-OH(14)/i-14:0); PA(22:6(4Z,7Z,10Z,12E,16Z,19Z)-OH(14)/i-15:0); PA(22:6(4Z,7Z,10Z,12E,16Z,19Z)-OH(14)/i-16:0); PA(22:6(4Z,7Z,10Z,12E,16Z,19Z)-OH(14)/i-17:0); PA(22:6(4Z,7Z,10Z,12E,16Z,19Z)-OH(14)/i-18:0); PA(22:6(4Z,7Z,10Z,12E,16Z,19Z)-OH(14)/i-19:0); PA(22:6(4Z,7Z,10Z,12E,16Z,19Z)-OH(14)/i-20:0); PA(22:6(4Z,7Z,10Z,12E,16Z,19Z)-OH(14)/i-21:0); PA(22:6(4Z,7Z,10Z,12E,16Z,19Z)-OH(14)/i-22:0); PA(22:6(4Z,7Z,10Z,12E,16Z,19Z)-OH(14)/i-24:0); PA(22:6(4Z,7Z,10Z,12E,16Z,19Z)-OH(14)/P-16:0); PA(22:6(4Z,7Z,10Z,13E,15E,19Z)-OH(17)/10:0); PA(22:6(4Z,7Z,10Z,13E,15E,19Z)-OH(17)/12:0); PA(22:6(4Z,7Z,10Z,13E,15E,19Z)-OH(17)/13:0); PA(22:6(4Z,7Z,10Z,13E,15E,19Z)-OH(17)/14:0); PA(22:6(4Z,7Z,10Z,13E,15E,19Z)-OH(17)/14:1(9Z)); PA(22:6(4Z,7Z,10Z,13E,15E,19Z)-OH(17)/15:0); PA(22:6(4Z,7Z,10Z,13E,15E,19Z)-OH(17)/16:0); PA(22:6(4Z,7Z,10Z,13E,15E,19Z)-OH(17)/16:1(9Z)); PA(22:6(4Z,7Z,10Z,13E,15E,19Z)-OH(17)/17:0); PA(22:6(4Z,7Z,10Z,13E,15E,19Z)-OH(17)/18:0); PA(22:6(4Z,7Z,10Z,13E,15E,19Z)-OH(17)/18:1(11Z)); PA(22:6(4Z,7Z,10Z,13E,15E,19Z)-OH(17)/18:1(9Z)); PA(22:6(4Z,7Z,10Z,13E,15E,19Z)-OH(17)/18:2(9Z,11Z)); PA(22:6(4Z,7Z,10Z,13E,15E,19Z)-OH(17)/18:2(9Z,12Z)); PA(22:6(4Z,7Z,10Z,13E,15E,19Z)-OH(17)/18:3(6Z,9Z,12Z)); PA(22:6(4Z,7Z,10Z,13E,15E,19Z)-OH(17)/18:3(9Z,12Z,15Z)); PA(22:6(4Z,7Z,10Z,13E,15E,19Z)-OH(17)/18:4(6Z,9Z,12Z,15Z)); PA(22:6(4Z,7Z,10Z,13E,15E,19Z)-OH(17)/19:0); PA(22:6(4Z,7Z,10Z,13E,15E,19Z)-OH(17)/19:2(10Z,13Z)); PA(22:6(4Z,7Z,10Z,13E,15E,19Z)-OH(17)/20:0); PA(22:6(4Z,7Z,10Z,13E,15E,19Z)-OH(17)/20:1(11Z)); PA(22:6(4Z,7Z,10Z,13E,15E,19Z)-OH(17)/20:2(11Z,14Z)); PA(22:6(4Z,7Z,10Z,13E,15E,19Z)-OH(17)/20:3(5Z,8Z,11Z)); PA(22:6(4Z,7Z,10Z,13E,15E,19Z)-OH(17)/20:3(8Z,11Z,14Z)); PA(22:6(4Z,7Z,10Z,13E,15E,19Z)-OH(17)/20:4(5Z,8Z,11Z,14Z)); PA(22:6(4Z,7Z,10Z,13E,15E,19Z)-OH(17)/20:4(8Z,11Z,14Z,17Z)); PA(22:6(4Z,7Z,10Z,13E,15E,19Z)-OH(17)/20:5(5Z,8Z,11Z,14Z,17Z)); PA(22:6(4Z,7Z,10Z,13E,15E,19Z)-OH(17)/21:0); PA(22:6(4Z,7Z,10Z,13E,15E,19Z)-OH(17)/22:0); PA(22:6(4Z,7Z,10Z,13E,15E,19Z)-OH(17)/22:1(13Z)); PA(22:6(4Z,7Z,10Z,13E,15E,19Z)-OH(17)/22:2(13Z,16Z)); PA(22:6(4Z,7Z,10Z,13E,15E,19Z)-OH(17)/22:4(7Z,10Z,13Z,16Z)); PA(22:6(4Z,7Z,10Z,13E,15E,19Z)-OH(17)/22:5(4Z,7Z,10Z,13Z,16Z)); PA(22:6(4Z,7Z,10Z,13E,15E,19Z)-OH(17)/22:5(7Z,10Z,13Z,16Z,19Z)); PA(22:6(4Z,7Z,10Z,13E,15E,19Z)-OH(17)/22:6(4Z,7Z,10Z,13Z,16Z,19Z)); PA(22:6(4Z,7Z,10Z,13E,15E,19Z)-OH(17)/24:0); PA(22:6(4Z,7Z,10Z,13E,15E,19Z)-OH(17)/24:1(15Z)); PA(22:6(4Z,7Z,10Z,13E,15E,19Z)-OH(17)/2:0); PA(22:6(4Z,7Z,10Z,13E,15E,19Z)-OH(17)/8:0); PA(22:6(4Z,7Z,10Z,13E,15E,19Z)-OH(17)/a-13:0); PA(22:6(4Z,7Z,10Z,13E,15E,19Z)-OH(17)/a-15:0); PA(22:6(4Z,7Z,10Z,13E,15E,19Z)-OH(17)/a-17:0); PA(22:6(4Z,7Z,10Z,13E,15E,19Z)-OH(17)/a-21:0); PA(22:6(4Z,7Z,10Z,13E,15E,19Z)-OH(17)/a-25:0); PA(22:6(4Z,7Z,10Z,13E,15E,19Z)-OH(17)/i-12:0); PA(22:6(4Z,7Z,10Z,13E,15E,19Z)-OH(17)/i-13:0); PA(22:6(4Z,7Z,10Z,13E,15E,19Z)-OH(17)/i-14:0); PA(22:6(4Z,7Z,10Z,13E,15E,19Z)-OH(17)/i-15:0); PA(22:6(4Z,7Z,10Z,13E,15E,19Z)-OH(17)/i-16:0); PA(22:6(4Z,7Z,10Z,13E,15E,19Z)-OH(17)/i-17:0); PA(22:6(4Z,7Z,10Z,13E,15E,19Z)-OH(17)/i-18:0); PA(22:6(4Z,7Z,10Z,13E,15E,19Z)-OH(17)/i-19:0); PA(22:6(4Z,7Z,10Z,13E,15E,19Z)-OH(17)/i-20:0); PA(22:6(4Z,7Z,10Z,13E,15E,19Z)-OH(17)/i-21:0); PA(22:6(4Z,7Z,10Z,13E,15E,19Z)-OH(17)/i-22:0); PA(22:6(4Z,7Z,10Z,13E,15E,19Z)-OH(17)/i-24:0); PA(22:6(4Z,7Z,10Z,13E,15E,19Z)-OH(17)/P-16:0); PA(22:6(4Z,7Z,10Z,13Z,16Z,19Z)/14:0); PA(22:6(4Z,7Z,10Z,13Z,16Z,19Z)/14:1(9Z)); PA(22:6(4Z,7Z,10Z,13Z,16Z,19Z)/15:0); PA(22:6(4Z,7Z,10Z,13Z,16Z,19Z)/16:0); PA(22:6(4Z,7Z,10Z,13Z,16Z,19Z)/16:1(9Z)); PA(22:6(4Z,7Z,10Z,13Z,16Z,19Z)/18:0); PA(22:6(4Z,7Z,10Z,13Z,16Z,19Z)/18:1(11Z)); PA(22:6(4Z,7Z,10Z,13Z,16Z,19Z)/18:1(12Z)-2OH(9,10)); PA(22:6(4Z,7Z,10Z,13Z,16Z,19Z)/18:1(12Z)-O(9S,10R)); PA(22:6(4Z,7Z,10Z,13Z,16Z,19Z)/18:1(9Z)); PA(22:6(4Z,7Z,10Z,13Z,16Z,19Z)/18:1(9Z)-O(12,13)); PA(22:6(4Z,7Z,10Z,13Z,16Z,19Z)/18:2(10E,12Z)+=O(9)); PA(22:6(4Z,7Z,10Z,13Z,16Z,19Z)/18:2(9Z,11E)+=O(13)); PA(22:6(4Z,7Z,10Z,13Z,16Z,19Z)/18:2(9Z,12Z)); PA(22:6(4Z,7Z,10Z,13Z,16Z,19Z)/18:3(10,12,15)-OH(9)); PA(22:6(4Z,7Z,10Z,13Z,16Z,19Z)/18:3(6Z,9Z,12Z)); PA(22:6(4Z,7Z,10Z,13Z,16Z,19Z)/18:3(9,11,15)-OH(13)); PA(22:6(4Z,7Z,10Z,13Z,16Z,19Z)/18:3(9Z,12Z,15Z)); PA(22:6(4Z,7Z,10Z,13Z,16Z,19Z)/18:4(6Z,9Z,12Z,15Z)); PA(22:6(4Z,7Z,10Z,13Z,16Z,19Z)/20:0); PA(22:6(4Z,7Z,10Z,13Z,16Z,19Z)/20:1(11Z)); PA(22:6(4Z,7Z,10Z,13Z,16Z,19Z)/20:2(11Z,14Z)); PA(22:6(4Z,7Z,10Z,13Z,16Z,19Z)/20:3(5Z,11Z,14Z)-O(8,9)); PA(22:6(4Z,7Z,10Z,13Z,16Z,19Z)/20:3(5Z,8Z,11Z)); PA(22:6(4Z,7Z,10Z,13Z,16Z,19Z)/20:3(5Z,8Z,11Z)-O(14R,15S)); PA(22:6(4Z,7Z,10Z,13Z,16Z,19Z)/20:3(5Z,8Z,14Z)-O(11S,12R)); PA(22:6(4Z,7Z,10Z,13Z,16Z,19Z)/20:3(6,8,11)-OH(5)); PA(22:6(4Z,7Z,10Z,13Z,16Z,19Z)/20:3(8Z,11Z,14Z)); PA(22:6(4Z,7Z,10Z,13Z,16Z,19Z)/20:3(8Z,11Z,14Z)-2OH(5,6)); PA(22:6(4Z,7Z,10Z,13Z,16Z,19Z)/20:3(8Z,11Z,14Z)-O(5,6)); PA(22:6(4Z,7Z,10Z,13Z,16Z,19Z)/20:4(5E,8Z,12Z,14Z)-OH(11R)); PA(22:6(4Z,7Z,10Z,13Z,16Z,19Z)/20:4(5Z,7E,11Z,14Z)-OH(9)); PA(22:6(4Z,7Z,10Z,13Z,16Z,19Z)/20:4(5Z,8Z,10E,14Z)-OH(12S)); PA(22:6(4Z,7Z,10Z,13Z,16Z,19Z)/20:4(5Z,8Z,11Z,13E)+=O(15)); PA(22:6(4Z,7Z,10Z,13Z,16Z,19Z)/20:4(5Z,8Z,11Z,13E)-OH(15S)); PA(22:6(4Z,7Z,10Z,13Z,16Z,19Z)/20:4(5Z,8Z,11Z,14Z)); PA(22:6(4Z,7Z,10Z,13Z,16Z,19Z)/20:4(5Z,8Z,11Z,14Z)-OH(16R)); PA(22:6(4Z,7Z,10Z,13Z,16Z,19Z)/20:4(5Z,8Z,11Z,14Z)-OH(17)); PA(22:6(4Z,7Z,10Z,13Z,16Z,19Z)/20:4(5Z,8Z,11Z,14Z)-OH(18R)); PA(22:6(4Z,7Z,10Z,13Z,16Z,19Z)/20:4(5Z,8Z,11Z,14Z)-OH(19S)); PA(22:6(4Z,7Z,10Z,13Z,16Z,19Z)/20:4(5Z,8Z,11Z,14Z)-OH(20)); PA(22:6(4Z,7Z,10Z,13Z,16Z,19Z)/20:4(6E,8Z,11Z,13E)-2OH(5S,15S)); PA(22:6(4Z,7Z,10Z,13Z,16Z,19Z)/20:4(6E,8Z,11Z,14Z)+=O(5)); PA(22:6(4Z,7Z,10Z,13Z,16Z,19Z)/20:4(6E,8Z,11Z,14Z)-OH(5S)); PA(22:6(4Z,7Z,10Z,13Z,16Z,19Z)/20:4(6Z,8E,10E,14Z)-2OH(5S,12R)); PA(22:6(4Z,7Z,10Z,13Z,16Z,19Z)/20:4(7E,9E,11Z,13E)-3OH(5S,6R,15S)); PA(22:6(4Z,7Z,10Z,13Z,16Z,19Z)/20:4(8Z,11Z,14Z,17Z)); PA(22:6(4Z,7Z,10Z,13Z,16Z,19Z)/20:4(8Z,11Z,14Z,17Z)-2OH(5S,6R)); PA(22:6(4Z,7Z,10Z,13Z,16Z,19Z)/20:5(5Z,8Z,10E,14Z,17Z)-OH(12)); PA(22:6(4Z,7Z,10Z,13Z,16Z,19Z)/20:5(5Z,8Z,11Z,14Z,16E)-OH(18)); PA(22:6(4Z,7Z,10Z,13Z,16Z,19Z)/20:5(5Z,8Z,11Z,14Z,16E)-OH(18R)); PA(22:6(4Z,7Z,10Z,13Z,16Z,19Z)/20:5(5Z,8Z,11Z,14Z,17Z)); PA(22:6(4Z,7Z,10Z,13Z,16Z,19Z)/20:5(6E,8Z,11Z,14Z,17Z)-OH(5)); PA(22:6(4Z,7Z,10Z,13Z,16Z,19Z)/20:5(7Z,9Z,11E,13E,17Z)-3OH(5,6,15)); PA(22:6(4Z,7Z,10Z,13Z,16Z,19Z)/22:0); PA(22:6(4Z,7Z,10Z,13Z,16Z,19Z)/22:1(13Z)); PA(22:6(4Z,7Z,10Z,13Z,16Z,19Z)/22:2(13Z,16Z)); PA(22:6(4Z,7Z,10Z,13Z,16Z,19Z)/22:4(7Z,10Z,13Z,16Z)); PA(22:6(4Z,7Z,10Z,13Z,16Z,19Z)/22:5(4Z,7Z,10Z,13Z,16Z)); PA(22:6(4Z,7Z,10Z,13Z,16Z,19Z)/22:5(4Z,7Z,10Z,13Z,19Z)-O(16,17)); PA(22:6(4Z,7Z,10Z,13Z,16Z,19Z)/22:5(7Z,10Z,13Z,16Z,19Z)); PA(22:6(4Z,7Z,10Z,13Z,16Z,19Z)/22:6(4Z,7Z,10Z,12E,16Z,19Z)-OH(14)); PA(22:6(4Z,7Z,10Z,13Z,16Z,19Z)/22:6(4Z,7Z,10Z,13E,15E,19Z)-OH(17))